One subsystem of R_gnavus (behzadk/ParaGEM), a genome-scale metabolic model of an organism or community that the file does not name: 3 reactions and 2 genes.
The model file names no subsystems; reactions are grouped by the subsystem or pathway that their identifiers have in BiGG, VMH, KEGG or MetaCyc, so a group may be only a fragment of its pathway.

1. HSDx, EC 1.1.1.3
   L-Homoserine + NAD+ <=> L-Aspartate 4-semialdehyde + H+ + NADH  (cytosol)
   Genes: EDN76296_1

2. L-allo-Threonine Aldolase, EC 4.1.2.5
   L-Allo-threonine => Acetaldehyde + Glycine  (cytosol)
   Genes: EDN79169_1

3. Threonine aldolase, EC 4.1.2.5
   L-Threonine => Acetaldehyde + Glycine  (cytosol)
   Genes: EDN79169_1

Subsystem: Glycine, serine, alanine, and threonine metabolism